One subsystem of RAW264_7_finalmodel (mabouelkheirdepauw/modelwithlactateandacetate), a genome-scale metabolic model of Mus musculus: 13 reactions and 7 genes.

1. FACOAL140i
   ATP + CoA + tetradecanoate (n-C14:0) => AMP + Diphosphate + Tetradecanoyl-CoA (n-C14:0CoA)  (cytoplasm)
   Genes: Acsl3

2. FACOAL160i
   ATP + CoA + Hexadecanoate (n-C16:0) => AMP + Palmitoyl-CoA (n-C16:0CoA) + Diphosphate  (cytoplasm)
   Genes: (Acsl3) or (S0001) or (Acsl5) or (S0001) or (Acsl1) or (Acsl3)

3. Fatty acid  CoA ligase  hexadecenoate
   ATP + CoA + Hexadecenoate (n-C16:1) <=> AMP + Hexadecenoyl-CoA (n-C16:1CoA) + Diphosphate  (cytoplasm)
   Genes: Acsl1

4. FACOAL180i
   ATP + CoA + octadecanoate (n-C18:0) => AMP + Diphosphate + Stearoyl-CoA (n-C18:0CoA)  (cytoplasm)
   Genes: (S0001) or (Acsl3) or (Acsl5) or (Acsl3) or (Acsl1) or (S0001)

5. Fatty-acid--CoA ligase
   ATP + CoA + vaccenic acid <=> AMP + Diphosphate + vaccenyl coenzyme A  (cytoplasm)
   Genes: Acsl1

6. Fatty-acid--CoA ligase
   ATP + CoA + elaidic acid <=> AMP + trans-Octadec-2-enoyl-CoA + Diphosphate  (cytoplasm)
   Genes: Acsl1

7. FACOAL181i
   ATP + CoA + octadecenoate (n-C18:1) => AMP + Octadecenoyl-CoA (n-C18:1CoA) + Diphosphate  (cytoplasm)
   Genes: (Acsl1) or (Acsl3) or (Acsl3)

8. Fatty-acid--CoA ligase
   ATP + CoA + linoelaidic acid (all trans C18:2) <=> AMP + linoelaidyl coenzyme A + Diphosphate  (cytoplasm)
   Genes: Acsl1

9. Fatty-acid--CoA ligase, EC 6.2.1.15
   arachidonic acid + ATP + CoA <=> AMP + C20:4-CoA + Diphosphate  (cytoplasm)
   Genes: Acsl1

10. FACOAL204i
   arachidonic acid + ATP + CoA => AMP + C20:4-CoA + Diphosphate  (cytoplasm)
   Genes: (S0001) or (Acsl3) or (Acsl3) or (Acsl1) or (S0001) or (Acsl4) or (Acsl4)

11. Fatty-acid--CoA ligase
   ATP + CoA + cervonic acid; C22:6 n-3 <=> AMP + cervonyl coenzyme A + Diphosphate  (cytoplasm)
   Genes: Acsl1

12. FACOAL226i
   ATP + CoA + cervonic acid; C22:6 n-3 => AMP + cervonyl coenzyme A + Diphosphate  (cytoplasm)

13. Beta oxidation  fatty acid
   4 CoA + 3 FAD + 4 H2O + trans-Hexadec-2-enoyl-CoA + 4 NAD+ => 4 Acetyl-CoA + 3 FADH2 + 4 H+ + 4 NADH + Octanoyl-CoA (n-C8:0CoA)  (mitochondrion)
   Genes: (Acadm) or (Acads)

Subsystem: Fatty acid activation